One subsystem of 1437008.3 (emmamglass/Bacterial_Pathogens_GENRE_Database), a genome-scale metabolic model of Streptococcus pyogenes STAB1102: 3 reactions and 2 genes.
The model file names no subsystems; reactions are grouped by the subsystem or pathway that their identifiers have in BiGG, VMH, KEGG or MetaCyc, so a group may be only a fragment of its pathway.
Identifiers like caph:CGC49_06600 are KEGG genes, often of other species, which seem to stand in for this genome's matching genes.

reaction | equation | compartment | EC | gene rule | PMID
rxn07804 | Trinitrotoluene + 2 NADPH + 2 H+ <=> 4-Hydroxylamino-2,6-dinitrotoluene + 2 NADP + H2O | cytosol | 1.-.-.- | caph:CGC49_06600 or mart:BTR34_17635 | -
rxn07807 | 2 NADH + 2 H+ + Trinitrotoluene <=> H2O + 2 NAD + 4-Hydroxylamino-2,6-dinitrotoluene | cytosol | 1.-.-.- | caph:CGC49_06600 or mart:BTR34_17635 | -
rxn07832 | 2 NADH + 2 H+ + Trinitrotoluene <=> 2-Hydroxylamino-4,6-dinitrotoluene + H2O + 2 NAD | cytosol | 1.-.-.- | caph:CGC49_06600 or mart:BTR34_17635 | -

Genes: caph:CGC49_06600, mart:BTR34_17635

Subsystem: Nitrotoluene degradation